# O-Antigen repeat unit biosynthesis - Klebsiella pneumoniae subsp. pneumoniae NTUH-K2044 (serotype K1)
KEGG pathway kpu00542
Organism: Klebsiella pneumoniae subsp. pneumoniae NTUH-K2044 (serotype K1) (Prokaryotes > Bacteria > Enterobacteria > Klebsiella)
Genes are placed on KEGG's reference pathway by orthology. The organism may not use every step.
Class: Metabolism > Glycan biosynthesis and metabolism

## Genes
wecA (KP1_0146): UDP-GlcNAc:undecaprenylphosphate GlcNAc-1-phosphate transferase [K02851; EC 2.7.8.33, 2.7.8.35]
